A KEGG organism pathway
Organism: Bacillus rugosus (Prokaryotes > Bacteria > Bacilli > Bacillus)
Genes are placed on KEGG's reference pathway by orthology. The organism may not use every step.

Reaction sequence 1
1. D-Fructose 6-phosphate => D-Glucosamine 6-phosphate. L-Glutamine + D-Fructose 6-phosphate <=> L-Glutamate + D-Glucosamine 6-phosphate (R00768, EC 2.6.1.16). Catalysed by glutamine---fructose-6-phosphate transaminase (isomerizing): glmS (M0696_01155).
2. D-Glucosamine 6-phosphate => alpha-D-Glucosamine 1-phosphate. alpha-D-Glucosamine 1-phosphate <=> D-Glucosamine 6-phosphate (R02060, EC 5.4.2.10). Catalysed by phosphoglucosamine mutase: glmM (M0696_01150).
3. alpha-D-Glucosamine 1-phosphate => N-Acetyl-alpha-D-glucosamine 1-phosphate. Acetyl-CoA + alpha-D-Glucosamine 1-phosphate <=> CoA + N-Acetyl-alpha-D-glucosamine 1-phosphate (R05332, EC 2.3.1.157). Catalysed by bifunctional UDP-N-acetylglucosamine pyrophosphorylase / glucosamine-1-phosphate N-acetyltransferase: glmU (M0696_00310).
4. N-Acetyl-alpha-D-glucosamine 1-phosphate => UDP-N-acetyl-alpha-D-glucosamine. UTP + N-Acetyl-alpha-D-glucosamine 1-phosphate <=> Diphosphate + UDP-N-acetyl-alpha-D-glucosamine (R00416, EC 2.7.7.23). Catalysed by bifunctional UDP-N-acetylglucosamine pyrophosphorylase / glucosamine-1-phosphate N-acetyltransferase: glmU.
5. UDP-N-acetyl-alpha-D-glucosamine => UDP-N-acetyl-3-(1-carboxyvinyl)-D-glucosamine. Phosphoenolpyruvate + UDP-N-acetyl-alpha-D-glucosamine <=> UDP-N-acetyl-3-(1-carboxyvinyl)-D-glucosamine + Orthophosphate (R00660, EC 2.5.1.7). Catalysed by UDP-N-acetylglucosamine 1-carboxyvinyltransferase: murA (M0696_18690), M0696_18865.
6. UDP-N-acetyl-3-(1-carboxyvinyl)-D-glucosamine => UDP-N-acetylmuramate. UDP-N-acetylmuramate + NAD+ <=> UDP-N-acetyl-3-(1-carboxyvinyl)-D-glucosamine + NADH + H+ (R03191, EC 1.3.1.98). Catalysed by UDP-N-acetylmuramate dehydrogenase: murB (M0696_08295). Alternatively: UDP-N-acetylmuramate + NADP+ <=> UDP-N-acetyl-3-(1-carboxyvinyl)-D-glucosamine + NADPH + H+ (R03192, EC 1.3.1.98). Catalysed by UDP-N-acetylmuramate dehydrogenase: murB.

Reaction sequence 2
1. D-Glucose 1-phosphate => dTDP-glucose. dTTP + D-Glucose 1-phosphate <=> Diphosphate + dTDP-glucose (R02328, EC 2.7.7.24). Catalysed by glucose-1-phosphate thymidylyltransferase: M0696_19220.
2. dTDP-glucose => dTDP-4-oxo-6-deoxy-D-glucose. dTDP-glucose <=> dTDP-4-oxo-6-deoxy-D-glucose + H2O (R06513, EC 4.2.1.46). Catalysed by dTDP-glucose 4,6-dehydratase: rfbB (M0696_19215).
3. dTDP-4-oxo-6-deoxy-D-glucose <=> dTDP-4-dehydro-beta-L-rhamnose (R06514, EC 5.1.3.13). Catalysed by dTDP-4-dehydrorhamnose 3,5-epimerase: M0696_19205.
4. dTDP-4-dehydro-beta-L-rhamnose => dTDP-L-rhamnose. dTDP-L-rhamnose + NADP+ <=> dTDP-4-dehydro-beta-L-rhamnose + NADPH + H+ (R02777, EC 1.1.1.133). Catalysed by dTDP-4-dehydrorhamnose reductase: rfbD (M0696_19210).

Reaction sequence 3
1. alpha-D-Glucose => alpha-D-Glucose 6-phosphate. ATP + alpha-D-Glucose <=> ADP + alpha-D-Glucose 6-phosphate (R01786, EC 2.7.1.2). Catalysed by glucokinase: glcK (M0696_12335).
2. alpha-D-Glucose 6-phosphate => D-Glucose 1-phosphate. D-Glucose 1-phosphate <=> alpha-D-Glucose 6-phosphate (R00959, EC 5.4.2.2). Catalysed by phosphoglucomutase: pgcA (M0696_05265).
3. D-Glucose 1-phosphate => UDP-glucose. UTP + D-Glucose 1-phosphate <=> Diphosphate + UDP-glucose (R00289, EC 2.7.7.9). Catalysed by UTP--glucose-1-phosphate uridylyltransferase: galU (M0696_09825), M0696_15390, galU (M0696_18075).

Reaction sequence 4
1. alpha-D-Galactose => alpha-D-Galactose 1-phosphate. ATP + alpha-D-Galactose <=> ADP + alpha-D-Galactose 1-phosphate (R01092, EC 2.7.1.6). Catalysed by galactokinase: M0696_19390.
2. alpha-D-Galactose 1-phosphate => UDP-alpha-D-galactose. UDP-glucose + alpha-D-Galactose 1-phosphate <=> D-Glucose 1-phosphate + UDP-alpha-D-galactose (R00955, EC 2.7.7.12). Catalysed by UDPglucose--hexose-1-phosphate uridylyltransferase: galT (M0696_19385).

Reaction sequence 5 (genes listed for only part of it)
1. D-Glucose 1-phosphate => CDP-glucose. CTP + D-Glucose 1-phosphate <=> Diphosphate + CDP-glucose (R00956, EC 2.7.7.33). Catalysed by glucose-1-phosphate cytidylyltransferase: M0696_04175.
2. CDP-glucose => CDP-4-dehydro-6-deoxy-D-glucose. CDP-glucose <=> CDP-4-dehydro-6-deoxy-D-glucose + H2O (R02426, EC 4.2.1.45). Catalysed by CDP-glucose 4,6-dehydratase: M0696_04180.
3. CDP-4-dehydro-6-deoxy-D-glucose => CDP-4-dehydro-3,6-dideoxy-D-glucose. Reaction R03391 or R03392. No gene is listed for this step.
4. CDP-4-dehydro-3,6-dideoxy-D-glucose => CDP-abequose. Reaction R08711. No gene is listed for this step.

Further reactions
  D-Fructose 6-phosphate <=> D-Mannose 6-phosphate. D-Mannose 6-phosphate <=> D-Fructose 6-phosphate (R00772, EC 5.3.1.8). Catalysed by mannose-6-phosphate isomerase: manA (M0696_03280), manA (M0696_06580), manA (M0696_18155).
  UDP-glucose => UDP-glucuronate. UDP-glucose + H2O + 2 NAD+ <=> UDP-glucuronate + 2 NADH + 2 H+ (R00286, EC 1.1.1.22). Catalysed by UDPglucose 6-dehydrogenase: M0696_15395, tuaD (M0696_18010), uglF (M0696_18375).
  UDP-N-acetyl-alpha-D-glucosamine <=> UDP-N-acetyl-D-mannosamine (R00420, EC 5.1.3.14). Catalysed by UDP-N-acetylglucosamine 2-epimerase (non-hydrolysing): wecB (M0696_18055).
  UDP-glucose <=> UDP-alpha-D-galactose (R00291, EC 5.1.3.2). Catalysed by UDP-glucose 4-epimerase: galE (M0696_19805).
  D-Glucose 1-phosphate => ADP-glucose. ATP + D-Glucose 1-phosphate <=> Diphosphate + ADP-glucose (R00948, EC 2.7.7.27). Catalysed by glucose-1-phosphate adenylyltransferase: glgD (M0696_15445), M0696_15450.
  alpha-D-Glucose 6-phosphate <=> D-Fructose 6-phosphate (R13199, EC 5.3.1.9). Catalysed by glucose-6-phosphate isomerase: M0696_15785.
  D-Fructose => D-Fructose 6-phosphate. ATP + D-Fructose <=> ADP + D-Fructose 6-phosphate (R00760, EC 2.7.1.4). Catalysed by fructokinase: M0696_03275, M0696_03470.

The pathway described above: Biosynthesis of nucleotide sugars - Bacillus rugosus
KEGG pathway bry01250
Class: Pathway map

Modules complete in this genome
  UDP-Glc biosynthesis, Glc => UDP-Glc (M00549)
  UDP-Gal biosynthesis, Gal => UDP-Gal (M00554)
  dTDP-L-Rha biosynthesis, Glc-1P => dTDP-L-Rha (M00793)
  UDP-GlcNAc biosynthesis, prokaryotes, Fru-6P => UDP-GlcNAc (M00909)
  UDP-MurNAc biosynthesis, Fru-6P => UDP-MurNAc (M00995)
